Pathway: Biosynthesis of amino acids - Peromyscus maniculatus bairdii (prairie deer mouse)
KEGG pathway pmav01230
Organism: Peromyscus maniculatus bairdii (prairie deer mouse) (Eukaryotes > Animals > Mammals > Rodents)
Projected from a reference pathway through KEGG orthologs, so not all of it need apply to this organism.
Only part of this genome's gene assignments is listed here.
Class: Pathway map

[Glycolysis, core module involving three-carbon compounds (module M00002, complete in this genome)]
1. Glycerone phosphate <=> D-Glyceraldehyde 3-phosphate. D-Glyceraldehyde 3-phosphate <=> Glycerone phosphate (R01015, EC 5.3.1.1). Catalysed by triosephosphate isomerase (TIM): Tpi1 (102924584).
2. D-Glyceraldehyde 3-phosphate <=> 3-Phospho-D-glyceroyl phosphate. D-Glyceraldehyde 3-phosphate + Orthophosphate + NAD+ <=> 3-Phospho-D-glyceroyl phosphate + NADH + H+ (R01061, EC 1.2.1.12). Catalysed by glyceraldehyde 3-phosphate dehydrogenase (phosphorylating): 102904208, Gapdh (102905215).
3. 3-Phospho-D-glyceroyl phosphate <=> 3-Phospho-D-glycerate. ATP + 3-Phospho-D-glycerate <=> ADP + 3-Phospho-D-glyceroyl phosphate (R01512, EC 2.7.2.3). Catalysed by phosphoglycerate kinase: Pgk1 (102903975), 121826328.
4. 3-Phospho-D-glycerate <=> 2-Phospho-D-glycerate. 2-Phospho-D-glycerate <=> 3-Phospho-D-glycerate (R01518, EC 5.4.2.11). Catalysed by 2,3-bisphosphoglycerate-dependent phosphoglycerate mutase: Pgam1 (102915716), Pgam2 (102925444).
5. 2-Phospho-D-glycerate <=> Phosphoenolpyruvate. 2-Phospho-D-glycerate <=> Phosphoenolpyruvate + H2O (R00658, EC 4.2.1.11). Catalysed by enolase 1/2/3: Eno3 (102907500), Eno2 (102923255); enolase 4: Eno4 (102918561).
6. Phosphoenolpyruvate => Pyruvate. ATP + Pyruvate <=> ADP + Phosphoenolpyruvate (R00200, EC 2.7.1.40). Catalysed by pyruvate kinase: Pkm (102920583); pyruvate kinase isozymes R/L: Pklr (102922235).

[Urea cycle (module M00029, complete in this genome)]
1. Ammonia => Carbamoyl phosphate. 2 ATP + Ammonia + CO2 + H2O <=> 2 ADP + Orthophosphate + Carbamoyl phosphate (R00149, EC 6.3.4.16). Catalysed by carbamoyl-phosphate synthase (ammonia): Cps1 (102925968).
2. Carbamoyl phosphate + L-Ornithine => L-Citrulline. Carbamoyl phosphate + L-Ornithine <=> Orthophosphate + L-Citrulline (R01398, EC 2.1.3.3). Catalysed by ornithine carbamoyltransferase: Otc (102914315).
3. L-Citrulline + L-Aspartate => N-(L-Arginino)succinate. ATP + L-Citrulline + L-Aspartate <=> AMP + Diphosphate + N-(L-Arginino)succinate (R01954, EC 6.3.4.5). Catalysed by argininosuccinate synthase: Ass1 (102922389).
4. N-(L-Arginino)succinate => L-Arginine + Fumarate. N-(L-Arginino)succinate <=> Fumarate + L-Arginine (R01086, EC 4.3.2.1). Catalysed by argininosuccinate lyase: Asl (102909643).
5. L-Arginine => L-Ornithine + Urea. L-Arginine + H2O <=> L-Ornithine + Urea (R00551, EC 3.5.3.1). Catalysed by arginase: Arg1 (102909833), Arg2 (102913464).

[Citrate cycle, first carbon oxidation, oxaloacetate => 2-oxoglutarate (module M00010, complete in this genome)]
1. Oxaloacetate + Acetyl-CoA => Citrate. Citrate + CoA <=> Acetyl-CoA + H2O + Oxaloacetate (R00351, EC 2.3.3.1). Catalysed by citrate synthase: Cs (102920962).
2. Citrate => Isocitrate. Citrate <=> cis-Aconitate + H2O (R01325, EC 4.2.1.3). Catalysed by aconitate hydratase: Aco2 (102906616), Aco1 (102916167). Then: Isocitrate <=> cis-Aconitate + H2O (R01900, EC 4.2.1.3). Catalysed by aconitate hydratase: Aco2, Aco1. Alternatively: Citrate <=> Isocitrate (R01324, EC 4.2.1.3). Catalysed by aconitate hydratase: Aco2, Aco1.
3. Isocitrate => 2-Oxoglutarate. Isocitrate + NADP+ <=> Oxalosuccinate + NADPH + H+ (R01899, EC 1.1.1.42). Catalysed by isocitrate dehydrogenase: Idh1 (102904317), Idh2 (102916756). Then: Oxalosuccinate <=> 2-Oxoglutarate + CO2 (R00268, EC 1.1.1.42). Catalysed by isocitrate dehydrogenase: Idh1, Idh2. Alternatively: Isocitrate + NADP+ <=> 2-Oxoglutarate + CO2 + NADPH + H+ (R00267, EC 1.1.1.42). Catalysed by isocitrate dehydrogenase: Idh1, Idh2. Alternatively: Isocitrate + NAD+ <=> 2-Oxoglutarate + CO2 + NADH + H+ (R00709, EC 1.1.1.41). Catalysed by isocitrate dehydrogenase (NAD+): Idh3g (102903655), 102915808, Idh3a (102924695), Idh3b (102927037).

[Pentose phosphate pathway, non-oxidative phase, fructose-6P => ribose-5P (module M00007, complete in this genome)]
1. D-Fructose 6-phosphate + D-Glyceraldehyde 3-phosphate <=> D-Erythrose 4-phosphate + D-Xylulose 5-phosphate (R01067, EC 2.2.1.1). Catalysed by transketolase: Tktl2 (102903633), Tktl1 (102911043), Tkt (102928138).
2. D-Erythrose 4-phosphate + D-Fructose 6-phosphate <=> Sedoheptulose 7-phosphate + D-Glyceraldehyde 3-phosphate. Sedoheptulose 7-phosphate + D-Glyceraldehyde 3-phosphate <=> D-Erythrose 4-phosphate + D-Fructose 6-phosphate (R08575, EC 2.2.1.2). Catalysed by transaldolase: Taldo1 (102910438).
3. Sedoheptulose 7-phosphate + D-Glyceraldehyde 3-phosphate <=> D-Ribose 5-phosphate + D-Xylulose 5-phosphate (R01641, EC 2.2.1.1). Catalysed by transketolase: Tktl2, Tktl1, Tkt.
4. D-Xylulose 5-phosphate <=> D-Ribulose 5-phosphate. Reaction R01529.
5. D-Ribulose 5-phosphate <=> D-Ribose 5-phosphate. D-Ribose 5-phosphate <=> D-Ribulose 5-phosphate (R01056, EC 5.3.1.6). Catalysed by ribose 5-phosphate isomerase A: Rpia (102904326).

[Proline biosynthesis, glutamate => proline (module M00015, complete in this genome)]
1. L-Glutamate => L-Glutamyl 5-phosphate. ATP + L-Glutamate <=> ADP + L-Glutamyl 5-phosphate (R00239, EC 2.7.2.11). Catalysed by delta-1-pyrroline-5-carboxylate synthetase: Aldh18a1 (102912695).
2. L-Glutamyl 5-phosphate => L-Glutamate 5-semialdehyde. L-Glutamate 5-semialdehyde + Orthophosphate + NADP+ <=> L-Glutamyl 5-phosphate + NADPH + H+ (R03313, EC 1.2.1.41). Catalysed by delta-1-pyrroline-5-carboxylate synthetase: Aldh18a1.
3. L-Glutamate 5-semialdehyde => (S)-1-Pyrroline-5-carboxylate. L-Glutamate 5-semialdehyde <=> (S)-1-Pyrroline-5-carboxylate + H2O (R03314). Non-enzymatic.
4. (S)-1-Pyrroline-5-carboxylate => L-Proline. L-Proline + NADP+ <=> (S)-1-Pyrroline-5-carboxylate + NADPH + H+ (R01251, EC 1.5.1.2). Catalysed by pyrroline-5-carboxylate reductase: Pycr3 (102903844), Pycr2 (102904196), Pycr1 (102914061).

[Serine biosynthesis, glycerate-3P => serine (module M00020, partly present)]
1. 3-Phospho-D-glycerate <=> 3-Phosphonooxypyruvate. Reaction R01513.
2. 3-Phosphonooxypyruvate <=> O-Phospho-L-serine. O-Phospho-L-serine + 2-Oxoglutarate <=> 3-Phosphonooxypyruvate + L-Glutamate (R04173, EC 2.6.1.52). Catalysed by phosphoserine aminotransferase: Psat1 (102908812).
3. O-Phospho-L-serine => L-Serine. O-Phospho-L-serine + H2O <=> L-Serine + Orthophosphate (R00582, EC 3.1.3.3). Catalysed by phosphoserine phosphatase: Psph (102913342).

[Further reactions]
3-Methyl-2-oxobutanoic acid <=> L-Valine. L-Valine + 2-Oxoglutarate <=> 3-Methyl-2-oxobutanoic acid + L-Glutamate (R01214, EC 2.6.1.42). Catalysed by branched-chain amino acid aminotransferase: Bcat1 (102913440), Bcat2 (102921044).
(S)-3-Methyl-2-oxopentanoic acid <=> L-Isoleucine. L-Isoleucine + 2-Oxoglutarate <=> (S)-3-Methyl-2-oxopentanoic acid + L-Glutamate (R02199, EC 2.6.1.42). Catalysed by branched-chain amino acid aminotransferase: Bcat1, Bcat2.
L-Homocysteine => L-Methionine. 5-Methyltetrahydrofolate + L-Homocysteine <=> Tetrahydrofolate + L-Methionine (R00946, EC 2.1.1.13). Catalysed by 5-methyltetrahydrofolate--homocysteine methyltransferase: Mtr (102921249).
L-Glutamate => N-Acetyl-L-glutamate. Acetyl-CoA + L-Glutamate <=> CoA + N-Acetyl-L-glutamate (R00259, EC 2.3.1.1). Catalysed by N-acetylglutamate synthase: Nags (102902842).
L-Threonine => 2-Oxobutanoate. L-Threonine <=> 2-Oxobutanoate + Ammonia (R00996, EC 4.3.1.19). Catalysed by L-serine/L-threonine ammonia-lyase: Sds (102903753), Sdsl (102904389).
L-Methionine => S-Adenosyl-L-methionine. Orthophosphate + Diphosphate + S-Adenosyl-L-methionine <=> ATP + L-Methionine + H2O (R00177, EC 2.5.1.6). Catalysed by S-adenosylmethionine synthetase: Mat2a (102911369), Mat2b (102916449), Mat1a (102916710).
N-Acetylornithine => L-Ornithine. N-Acetylornithine + H2O <=> Acetate + L-Ornithine (R00669, EC 3.5.1.14). Catalysed by aminoacylase: Acy1 (102915980).
D-Fructose 6-phosphate <=> D-Fructose 1,6-bisphosphate. ATP + D-Fructose 6-phosphate <=> ADP + D-Fructose 1,6-bisphosphate (R00756, EC 2.7.1.11). Catalysed by 6-phosphofructokinase 1: Pfkm (102906169), Pfkl (102917057), Pfkp (102917266).
D-Fructose 1,6-bisphosphate <=> D-Glyceraldehyde 3-phosphate. D-Fructose 1,6-bisphosphate <=> Glycerone phosphate + D-Glyceraldehyde 3-phosphate (R01068, EC 4.1.2.13). Catalysed by fructose-bisphosphate aldolase, class I: Aldoc (102904425), Aldob (102912635), Aldoa (102922670).
Phenylpyruvate => L-Phenylalanine. L-Phenylalanine + 2-Oxoglutarate <=> Phenylpyruvate + L-Glutamate (R00694, EC 2.6.1.1). Catalysed by aspartate aminotransferase, cytoplasmic: Got1 (102908390), Got1l1 (102925857); aspartate aminotransferase, mitochondrial: Got2 (102907019).
3-(4-Hydroxyphenyl)pyruvate => L-Tyrosine. L-Tyrosine + 2-Oxoglutarate <=> 3-(4-Hydroxyphenyl)pyruvate + L-Glutamate (R00734, EC 2.6.1.1). Catalysed by aspartate aminotransferase, cytoplasmic: Got1, Got1l1; aspartate aminotransferase, mitochondrial: Got2.
L-Serine + L-Homocysteine => L-Cystathionine. L-Serine + L-Homocysteine <=> L-Cystathionine + H2O (R01290, EC 4.2.1.22). Catalysed by cystathionine beta-synthase: Cbs (102905521).
D-Ribose 5-phosphate => 5-Phospho-alpha-D-ribose 1-diphosphate. ATP + D-Ribose 5-phosphate <=> AMP + 5-Phospho-alpha-D-ribose 1-diphosphate (R01049, EC 2.7.6.1). Catalysed by ribose-phosphate pyrophosphokinase: Prps2 (102908933), Prps1 (102914883), Prps1l1 (107402079).
Pyruvate => Oxaloacetate. ATP + Pyruvate + HCO3- <=> ADP + Orthophosphate + Oxaloacetate (R00344, EC 6.4.1.1). Catalysed by pyruvate carboxylase: Pc (102916950).
L-Aspartate <=> Oxaloacetate. L-Aspartate + 2-Oxoglutarate <=> Oxaloacetate + L-Glutamate (R00355, EC 2.6.1.1). Catalysed by aspartate aminotransferase, cytoplasmic: Got1, Got1l1; aspartate aminotransferase, mitochondrial: Got2.
L-Aspartate => L-Asparagine. ATP + L-Aspartate + L-Glutamine + H2O <=> AMP + Diphosphate + L-Asparagine + L-Glutamate (R00578, EC 6.3.5.4). Catalysed by asparagine synthase (glutamine-hydrolysing): Asns (102920254).
L-Glutamate => L-Glutamine. ATP + L-Glutamate + Ammonia <=> ADP + Orthophosphate + L-Glutamine (R00253, EC 6.3.1.2). Catalysed by glutamine synthetase: Glul (102910566).
L-Threonine <=> Glycine. L-Threonine <=> Glycine + Acetaldehyde (R00751, EC 4.1.2.48). Catalysed by threonine aldolase: 102905936.
Glycine <=> L-Serine. 5,10-Methylenetetrahydrofolate + Glycine + H2O <=> Tetrahydrofolate + L-Serine (R00945, EC 2.1.2.1). Catalysed by glycine hydroxymethyltransferase: Shmt1 (102912836), Shmt2 (102920590).
L-Serine => Pyruvate. L-Serine <=> Pyruvate + Ammonia (R00220, EC 4.3.1.17, 4.3.1.19). Catalysed by L-serine/L-threonine ammonia-lyase: Sds, Sdsl.
2-Oxoglutarate <=> L-Glutamate. L-Alanine + 2-Oxoglutarate <=> Pyruvate + L-Glutamate (R00258, EC 2.6.1.2). Catalysed by alanine transaminase: Gpt2 (102908822), Gpt (102923959).
(S)-1-Pyrroline-5-carboxylate => L-Proline. L-Proline + NAD+ <=> (S)-1-Pyrroline-5-carboxylate + NADH + H+ (R01248, EC 1.5.1.2). Catalysed by pyrroline-5-carboxylate reductase: Pycr3, Pycr2, Pycr1.
L-Phenylalanine => L-Tyrosine. Tetrahydrobiopterin + L-Phenylalanine + Oxygen <=> Dihydrobiopterin + L-Tyrosine + H2O (R01795, EC 1.14.16.1). Catalysed by phenylalanine-4-hydroxylase: Pah (102917437).
L-Leucine <=> 4-Methyl-2-oxopentanoate. L-Leucine + 2-Oxoglutarate <=> 4-Methyl-2-oxopentanoate + L-Glutamate (R01090, EC 2.6.1.42). Catalysed by branched-chain amino acid aminotransferase: Bcat1, Bcat2.

[Modules complete in this genome]
Urea cycle (M00029)
Citrate cycle, first carbon oxidation, oxaloacetate => 2-oxoglutarate (M00010)
Glycolysis, core module involving three-carbon compounds (M00002)
PRPP biosynthesis, ribose-5P => PRPP (M00005)
Pentose phosphate pathway, non-oxidative phase, fructose-6P => ribose-5P (M00007)
Proline biosynthesis, glutamate => proline (M00015)
Arginine biosynthesis, ornithine => arginine (M00844)
